A KEGG organism pathway
Organism: Lactococcus lactis subsp. cremoris MG1363 (Prokaryotes > Bacteria > Bacilli > Lactococcus)
Projected from a reference pathway through KEGG orthologs, so not all of it need apply to this organism.

Reaction sequence 1
1) beta-D-Glucose 6-phosphate => D-Glucono-1,5-lactone 6-phosphate. beta-D-Glucose 6-phosphate + NADP+ <=> D-Glucono-1,5-lactone 6-phosphate + NADPH + H+ (R02736, EC 1.1.1.363, 1.1.1.49). Catalysed by glucose-6-phosphate 1-dehydrogenase: unnamed protein product (llmg_2499). Alternatively: beta-D-Glucose 6-phosphate + NAD+ <=> D-Glucono-1,5-lactone 6-phosphate + NADH + H+ (R10907, EC 1.1.1.363). Catalysed by glucose-6-phosphate 1-dehydrogenase: unnamed protein product.
2) D-Glucono-1,5-lactone 6-phosphate => 6-Phospho-D-gluconate. D-Glucono-1,5-lactone 6-phosphate + H2O <=> 6-Phospho-D-gluconate (R02035, EC 3.1.1.31). Catalysed by 6-phosphogluconolactonase: llmg_2431.
3) 6-Phospho-D-gluconate => D-Ribulose 5-phosphate. 6-Phospho-D-gluconate + NADP+ <=> D-Ribulose 5-phosphate + CO2 + NADPH + H+ (R01528, EC 1.1.1.44). Catalysed by 6-phosphogluconate dehydrogenase: gnd (llmg_0586), gntZ (llmg_2469). Alternatively: 6-Phospho-D-gluconate + NAD+ <=> D-Ribulose 5-phosphate + CO2 + NADH + H+ (R10221, EC 1.1.1.343). Catalysed by 6-phosphogluconate dehydrogenase: gnd, gntZ.

Reaction sequence 2 (genes listed for only part of it)
1) beta-D-Glucose 6-phosphate => D-Glucono-1,5-lactone 6-phosphate. Reaction R02736 (unnamed protein product), as in step 1 of reaction sequence 1. Alternatively: Reaction R10907 (unnamed protein product), as in step 1 of reaction sequence 1.
2) D-Glucono-1,5-lactone 6-phosphate => 6-Phospho-D-gluconate. Reaction R02035 (llmg_2431), as in step 2 of reaction sequence 1.
3) 6-Phospho-D-gluconate => D-Ribulose 5-phosphate. Reaction R01528 (gnd, gntZ), as in step 3 of reaction sequence 1. Alternatively: Reaction R10221 (gnd, gntZ), as in step 3 of reaction sequence 1.
4) D-Ribulose 5-phosphate <=> D-Xylulose 5-phosphate (R01529, EC 5.1.3.1). Catalysed by ribulose-phosphate 3-epimerase: rpe2 (llmg_0957), rpe (llmg_2190).
5) From the product of step 3: D-Ribulose 5-phosphate <=> D-Ribose 5-phosphate. D-Ribose 5-phosphate <=> D-Ribulose 5-phosphate (R01056, EC 5.3.1.6). Catalysed by ribose 5-phosphate isomerase A: rpiA (llmg_2511); ribose 5-phosphate isomerase B: rpiB (llmg_0958).
6) D-Ribose 5-phosphate + D-Xylulose 5-phosphate <=> Sedoheptulose 7-phosphate + D-Glyceraldehyde 3-phosphate. Sedoheptulose 7-phosphate + D-Glyceraldehyde 3-phosphate <=> D-Ribose 5-phosphate + D-Xylulose 5-phosphate (R01641, EC 2.2.1.1). Catalysed by transketolase: tkt (llmg_0868).
7) Sedoheptulose 7-phosphate + D-Glyceraldehyde 3-phosphate <=> D-Erythrose 4-phosphate + D-Fructose 6-phosphate. Reaction R08575. No gene is listed for this step.
8) D-Erythrose 4-phosphate + D-Xylulose 5-phosphate <=> D-Fructose 6-phosphate + D-Glyceraldehyde 3-phosphate. D-Fructose 6-phosphate + D-Glyceraldehyde 3-phosphate <=> D-Erythrose 4-phosphate + D-Xylulose 5-phosphate (R01067, EC 2.2.1.1). Catalysed by transketolase: tkt.
9) D-Fructose 6-phosphate <=> alpha-D-Glucose 6-phosphate. alpha-D-Glucose 6-phosphate <=> D-Fructose 6-phosphate (R13199, EC 5.3.1.9). Catalysed by glucose-6-phosphate isomerase: pgiA (llmg_2448).
10) alpha-D-Glucose 6-phosphate <=> beta-D-Glucose 6-phosphate (R02739, EC 5.3.1.9). Catalysed by glucose-6-phosphate isomerase: pgiA.

Reaction sequence 3 (genes listed for only part of it)
1) D-Ribulose 5-phosphate + Formaldehyde <=> D-arabino-Hex-3-ulose 6-phosphate. Reaction R05338. No gene is listed for this step.
2) D-arabino-Hex-3-ulose 6-phosphate <=> D-Fructose 6-phosphate. Reaction R05339. No gene is listed for this step.
3) D-Fructose 6-phosphate => D-Fructose 1,6-bisphosphate. ATP + D-Fructose 6-phosphate <=> ADP + D-Fructose 1,6-bisphosphate (R00756, EC 2.7.1.11). Catalysed by 6-phosphofructokinase 1: pfk (llmg_1118).
4) D-Fructose 1,6-bisphosphate <=> D-Glyceraldehyde 3-phosphate. D-Fructose 1,6-bisphosphate <=> Glycerone phosphate + D-Glyceraldehyde 3-phosphate (R01068, EC 4.1.2.13). Catalysed by fructose-bisphosphate aldolase, class II: fbaA (llmg_2167).

Further reactions
- 2-Dehydro-3-deoxy-6-phospho-D-gluconate <=> D-Glyceraldehyde 3-phosphate + Pyruvate (R05605, EC 4.1.2.14). Catalysed by 2-dehydro-3-deoxyphosphogluconate aldolase / (4S)-4-hydroxy-2-oxoglutarate aldolase: kdgA (llmg_0864).
- D-Ribose 5-phosphate <=> 5-Phospho-alpha-D-ribose 1-diphosphate. ATP + D-Ribose 5-phosphate <=> AMP + 5-Phospho-alpha-D-ribose 1-diphosphate (R01049, EC 2.7.6.1). Catalysed by ribose-phosphate pyrophosphokinase: prsA (llmg_1743), prsB (llmg_2046).
- D-Fructose 1,6-bisphosphate => D-Fructose 6-phosphate. D-Fructose 1,6-bisphosphate + H2O <=> D-Fructose 6-phosphate + Orthophosphate (R00762, EC 3.1.3.11). Catalysed by fructose-1,6-bisphosphatase III: fbp (llmg_0264).
- alpha-D-Glucose 6-phosphate <=> beta-D-Fructose 6-phosphate (R02740, EC 5.3.1.9). Catalysed by glucose-6-phosphate isomerase: pgiA.
- D-Gluconic acid => 6-Phospho-D-gluconate. ATP + D-Gluconic acid <=> ADP + 6-Phospho-D-gluconate (R01737, EC 2.7.1.12). Catalysed by gluconokinase: gntK (llmg_2468).
- D-Ribose <=> D-Ribose 5-phosphate. ATP + D-Ribose <=> ADP + D-Ribose 5-phosphate (R01051, EC 2.7.1.15). Catalysed by ribokinase: rbsK (llmg_0785).
- alpha-D-Ribose 1-phosphate <=> D-Ribose 5-phosphate (R01057, EC 5.4.2.7). Catalysed by phosphopentomutase: deoB (llmg_1601).
- 2-Deoxy-D-ribose 1-phosphate <=> 2-Deoxy-D-ribose 5-phosphate (R02749, EC 5.4.2.7). Catalysed by phosphopentomutase: deoB.
- 2-Deoxy-D-ribose 5-phosphate <=> D-Glyceraldehyde 3-phosphate. 2-Deoxy-D-ribose 5-phosphate <=> D-Glyceraldehyde 3-phosphate + Acetaldehyde (R01066, EC 4.1.2.4). Catalysed by deoxyribose-phosphate aldolase: deoC (llmg_1062).
- Deoxyribose <=> 2-Deoxy-D-ribose 5-phosphate. 2-Deoxy-D-ribose 5-phosphate + ADP <=> Deoxyribose + ATP (R02750, EC 2.7.1.15). Catalysed by ribokinase: rbsK.

Compounds on the reference map, across all species
Pyruvate; D-Glucose; D-Fructose 6-phosphate; D-Ribose 5-phosphate; D-Glyceraldehyde 3-phosphate; 5-Phospho-alpha-D-ribose 1-diphosphate; D-Ribose; 3-Phospho-D-glycerate; D-Glucono-1,5-lactone; D-Ribulose 5-phosphate; 2-Dehydro-3-deoxy-D-gluconate; beta-D-Glucose; D-Xylulose 5-phosphate; D-Gluconic acid; D-Glycerate; D-Erythrose 4-phosphate; 6-Phospho-D-gluconate; D-Fructose 1,6-bisphosphate; D-Glyceraldehyde; alpha-D-Ribose 1-phosphate; 2-Phospho-D-glycerate; alpha-D-Glucose 6-phosphate; 2-Deoxy-D-ribose 1-phosphate; 2-Deoxy-D-ribose 5-phosphate; D-Ribose 1,5-bisphosphate; beta-D-Glucose 6-phosphate; D-Ribulose 1,5-bisphosphate; 6-Phospho-2-dehydro-D-gluconate; D-Glucono-1,5-lactone 6-phosphate; Deoxyribose; Sedoheptulose; 2-Amino-2-deoxy-D-gluconate; 2-Dehydro-3-deoxy-6-phospho-D-gluconate; Sedoheptulose 7-phosphate; D-arabino-Hex-3-ulose 6-phosphate; 2-Keto-D-gluconic acid; D-Glucosaminate-6-phosphate

The pathway described above: Pentose phosphate pathway - Lactococcus lactis subsp. cremoris MG1363
KEGG pathway llm00030
Class: Metabolism > Carbohydrate metabolism

The pentose phosphate pathway is a process of glucose turnover that produces NADPH as reducing equivalents and pentoses as essential parts of nucleotides. There are two different phases in the pathway. One is irreversible oxidative phase in which glucose-6P is converted to ribulose-5P by oxidative decarboxylation, and NADPH is generated. The other is reversible non-oxidative phase in which phosphorylated sugars are interconverted to generate xylulose-5P, ribulose-5P, and ribose-5P. Phosphoribosyl pyrophosphate (PRPP) formed from ribose-5P is an activated compound used in the biosynthesis of histidine and purine/pyrimidine nucleotides. This pathway map also shows the Entner-Doudoroff pathway where 6-P-gluconate is dehydrated and then cleaved into pyruvate and glyceraldehyde-3P.

Modules complete in this genome
- PRPP biosynthesis, ribose-5P => PRPP (M00005)
- Pentose phosphate pathway, oxidative phase, glucose-6P => ribulose-5P (M00006)

Related pathways
- Glycolysis / Gluconeogenesis; Pentose and glucuronate interconversions; Galactose metabolism; Purine metabolism; Pyrimidine metabolism; Histidine metabolism; Glyoxylate and dicarboxylate metabolism; Vitamin B6 metabolism
